Glycerophospholipid metabolism in Brevibacterium aurantiacum
Subsystem of KBase model GCF_001729525.1, a genome-scale metabolic model of Brevibacterium aurantiacum. It holds 72 reactions and 13 genes.
The model file names no subsystems; reactions are grouped by the subsystem or pathway that their identifiers have in BiGG, VMH, KEGG or MetaCyc, so a group may be only a fragment of its pathway.

1. Lysophospholipase L1 (2-acylglycerophosphoethanolamine, n-C16:1) (periplasm) (rxn08807_c0), EC 3.1.1.5
   H2O + 1-Acyl-sn-glycero-3-phosphoethanolamine hexadec-9-enoyl <=> H+ + Glycerophosphoethanolamine + hexadecenoate  (cytosol)
   Genes: BLSMQ_RS01690

2. Lysophospholipase L2 (2-acylglycerophosphoethanolamine, n-C12:0) (rxn08838_c0), EC 3.1.1.5
   H2O + 2-Acyl-sn-glycero-3-phosphoethanolamine dodecanoyl <=> H+ + Glycerophosphoethanolamine + ddca  (cytosol)
   Genes: BLSMQ_RS01690

3. Lysophospholipase L1 (2-acylglycerophosphoethanolamine, n-C18:1) (periplasm) (rxn08809_c0), EC 3.1.1.5
   H2O + L-2-Lysophosphatidylethanolamine <=> H+ + Glycerophosphoethanolamine + octadecenoate  (cytosol)
   Genes: BLSMQ_RS01690

4. Lysophospholipase L2 (2-acylglycerophosphoethanolamine, n-C16:0) (rxn08841_c0), EC 3.1.1.5
   H2O + 2-Acyl-sn-glycero-3-phosphoethanolamine (n-C16:0) <=> H+ + Palmitate + Glycerophosphoethanolamine  (cytosol)
   Genes: BLSMQ_RS01690

5. Lysophospholipase L1 (2-acylglycerophosphotidate, n-C16:0) (periplasm) (rxn08799_c0), EC 3.1.1.5
   H2O + 1-hexadecanoyl-sn-glycerol 3-phosphate <=> 2 H+ + Glycerol-3-phosphate + Palmitate  (cytosol)
   Genes: BLSMQ_RS01690

6. Lysophospholipase L2 (2-acylglycerophosphotidate, n-C12:0) (rxn08817_c0), EC 3.1.1.5
   H2O + 2-dodecanoyl-sn-glycerol 3-phosphate <=> 2 H+ + Glycerol-3-phosphate + ddca  (cytosol)
   Genes: BLSMQ_RS01690

7. Lysophospholipase L1 (2-acylglycerophosphotidate, n-C12:0) (periplasm) (rxn08796_c0), EC 3.1.1.5
   H2O + 1-dodecanoyl-sn-glycerol 3-phosphate <=> H+ + Glycerol-3-phosphate + ddca  (cytosol)
   Genes: BLSMQ_RS01690

8. Lysophospholipase L2 (2-acylglycerophosphotidate, n-C18:1) (rxn08823_c0), EC 3.1.1.5
   H2O + 2-octadec-11-enoyl-sn-glycerol 3-phosphate <=> 2 H+ + Glycerol-3-phosphate + octadecenoate  (cytosol)
   Genes: BLSMQ_RS01690

9. Lysophospholipase L1 (2-acylglycerophosphotidate, n-C18:1) (periplasm) (rxn08802_c0), EC 3.1.1.5
   H2O + 1-octadec-11-enoyl-sn-glycerol 3-phosphate <=> 2 H+ + Glycerol-3-phosphate + octadecenoate  (cytosol)
   Genes: BLSMQ_RS01690

10. sn-Glycerol-3-phosphate:NADP+ 2-oxidoreductase (rxn00612_c0), EC 1.1.1.94
   NADP + Glycerol-3-phosphate <=> NADPH + H+ + Glycerone-phosphate  (cytosol)
   Genes: BLSMQ_RS13160

11. sn-Glycerol-3-phosphate:NAD+ 2-oxidoreductase (rxn00611_c0), EC 1.1.1.8, 1.1.1.94
   NAD + Glycerol-3-phosphate <=> NADH + H+ + Glycerone-phosphate  (cytosol)
   Genes: BLSMQ_RS13160

12. Phosphatidylglycerol synthase (n-C16:0) (rxn09111_c0), EC 2.7.8.5
   Glycerol-3-phosphate + CDP-1,2-dihexadecanoylglycerol <=> CMP + Phosphatidylglycerophosphate dihexadecanoyl  (cytosol)
   Genes: BLSMQ_RS15485 and BLSMQ_RS12610

13. Phosphatidylglycerol synthase (n-C18:1) (rxn09114_c0), EC 2.7.8.5
   Glycerol-3-phosphate + CDP-1,2-dioctadec-11-enoylglycerol <=> CMP + Phosphatidylglycerophosphate dioctadec-11-enoyl  (cytosol)
   Genes: BLSMQ_RS15485 and BLSMQ_RS12610

14. Lysophospholipase L2 (2-acylglycerophosphotidate, n-C18:0) (rxn08822_c0), EC 3.1.1.5
   H2O + 2-octadecanoyl-sn-glycerol 3-phosphate <=> 2 H+ + Glycerol-3-phosphate + ocdca  (cytosol)
   Genes: BLSMQ_RS01690

15. Lysophospholipase L1 (2-acylglycerophosphotidate, n-C18:0) (periplasm) (rxn08801_c0), EC 3.1.1.5
   H2O + 1-octadecanoyl-sn-glycerol 3-phosphate <=> H+ + Glycerol-3-phosphate + ocdca  (cytosol)
   Genes: BLSMQ_RS01690

16. Lysophospholipase L2 (2-acylglycerophosphotidate, n-C16:1) (rxn08821_c0), EC 3.1.1.5
   H2O + 2-hexadec-9-enoyl-sn-glycerol 3-phosphate <=> 2 H+ + Glycerol-3-phosphate + hexadecenoate  (cytosol)
   Genes: BLSMQ_RS01690

17. Phosphatidylglycerol synthase (n-C18:0) (rxn09113_c0), EC 2.7.8.5
   Glycerol-3-phosphate + CDP-1,2-dioctadecanoylglycerol <=> CMP + Phosphatidylglycerophosphate dioctadecanoyl  (cytosol)
   Genes: BLSMQ_RS15485 and BLSMQ_RS12610

18. phosphatidylglycerol phosphate phosphatase (n-C18:0) (rxn09106_c0), EC 3.1.3.27
   H2O + Phosphatidylglycerophosphate dioctadecanoyl => Phosphate + H+ + Phosphatidylglycerol dioctadecanoyl  (cytosol)

19. Lysophospholipase L2 (2-acylglycerophosphotidate, n-C16:0) (rxn08820_c0), EC 3.1.1.5
   H2O + 2-hexadecanoyl-sn-glycerol 3-phosphate <=> 2 H+ + Glycerol-3-phosphate + Palmitate  (cytosol)
   Genes: BLSMQ_RS01690

20. Phosphatidylglycerol synthase (n-C14:1) (rxn09110_c0), EC 2.7.8.5
   Glycerol-3-phosphate + CDP-1,2-ditetradec-7-enoylglycerol <=> CMP + Phosphatidylglycerophosphate ditetradec-7-enoyl  (cytosol)
   Genes: BLSMQ_RS15485 and BLSMQ_RS12610

21. CTP:sn-glycerol-3-phosphate cytidylyltransferase (rxn00621_c0), EC 2.7.7.39
   CTP + Glycerol-3-phosphate <=> PPi + CDPglycerol  (cytosol)
   Genes: BLSMQ_RS15490

22. Lysophospholipase L2 (2-acylglycerophosphotidate, n-C14:0) (rxn08818_c0), EC 3.1.1.5
   H2O + 2-tetradecanoyl-sn-glycerol 3-phosphate <=> 2 H+ + Glycerol-3-phosphate + Myristic acid  (cytosol)
   Genes: BLSMQ_RS01690

23. Phosphatidylglycerol synthase (n-C14:0) (rxn09109_c0), EC 2.7.8.5
   Glycerol-3-phosphate + CDP-1,2-ditetradecanoylglycerol <=> CMP + Phosphatidylglycerophosphate ditetradecanoyl  (cytosol)
   Genes: BLSMQ_RS15485 and BLSMQ_RS12610

24. Lysophospholipase L1 (2-acylglycerophosphotidate, n-C16:1) (periplasm) (rxn08800_c0), EC 3.1.1.5
   H2O + 1-hexadec-9-enoyl-sn-glycerol 3-phosphate <=> 2 H+ + Glycerol-3-phosphate + hexadecenoate  (cytosol)
   Genes: BLSMQ_RS01690

25. Lysophospholipase L1 (2-acylglycerophosphotidate, n-C14:0) (periplasm) (rxn08797_c0), EC 3.1.1.5
   H2O + 1-tetradecanoyl-sn-glycerol 3-phosphate <=> H+ + Glycerol-3-phosphate + Myristic acid  (cytosol)
   Genes: BLSMQ_RS01690

26. Phosphatidylglycerol synthase (n-C12:0) (rxn09108_c0), EC 2.7.8.5
   Glycerol-3-phosphate + CDP-1,2-didodecanoylglycerol <=> CMP + Phosphatidylglycerophosphate didodecanoyl  (cytosol)
   Genes: BLSMQ_RS15485 and BLSMQ_RS12610

27. Phosphatidylglycerol synthase (n-C16:1) (rxn09112_c0), EC 2.7.8.5
   Glycerol-3-phosphate + CDP-1,2-dihexadec-9-enoylglycerol <=> CMP + Phosphatidylglycerophosphate dihexadec-9-enoyl  (cytosol)
   Genes: BLSMQ_RS15485 and BLSMQ_RS12610

28. Lysophospholipase L2 (2-acylglycerophosphoethanolamine, n-C14:0) (rxn08839_c0), EC 3.1.1.5
   H2O + 2-Acyl-sn-glycero-3-phosphoethanolamine tetradecanoyl <=> H+ + Glycerophosphoethanolamine + Myristic acid  (cytosol)
   Genes: BLSMQ_RS01690

29. Lysophospholipase L2 (2-acylglycerophosphoethanolamine, n-C18:1) (rxn08844_c0), EC 3.1.1.5
   H2O + 2-Acyl-sn-glycero-3-phosphoethanolamine octadec-11-enoyl <=> H+ + Glycerophosphoethanolamine + octadecenoate  (cytosol)
   Genes: BLSMQ_RS01690

30. Lysophospholipase L2 (2-acylglycerophosphoethanolamine, n-C18:0) (rxn08843_c0), EC 3.1.1.5
   H2O + 2-Acyl-sn-glycero-3-phosphoethanolamine (n-C18:0) <=> H+ + Glycerophosphoethanolamine + ocdca  (cytosol)
   Genes: BLSMQ_RS01690

31. Lysophospholipase L1 (2-acylglycerophosphoethanolamine, n-C14:0) (periplasm) (rxn08804_c0), EC 3.1.1.5
   H2O + 1-Acyl-sn-glycero-3-phosphoethanolamine tetradecanoyl <=> H+ + Glycerophosphoethanolamine + Myristic acid  (cytosol)
   Genes: BLSMQ_RS01690

32. Lysophospholipase L1 (2-acylglycerophosphoethanolamine, n-C12:0) (periplasm) (rxn08803_c0), EC 3.1.1.5
   H2O + 1-Acyl-sn-glycero-3-phosphoethanolamine dodecanoyl <=> H+ + Glycerophosphoethanolamine + ddca  (cytosol)
   Genes: BLSMQ_RS01690

33. sn-Glycero-3-phosphoethanolamine glycerophosphohydrolase (rxn01073_c0), EC 3.1.4.2, 3.1.4.46
   H2O + Glycerophosphoethanolamine => H+ + Glycerol-3-phosphate + Aminoethanol  (cytosol)
   Genes: BLSMQ_RS15505 and BLSMQ_RS10390 and BLSMQ_RS15510 and BLSMQ_RS05400 and BLSMQ_RS02185

34. Lysophospholipase L1 (2-acylglycerophosphoethanolamine, n-C16:0) (periplasm) (rxn08806_c0), EC 3.1.1.5
   H2O + 1-Acyl-sn-glycero-3-phosphoethanolamine hexadecanoyl <=> H+ + Palmitate + Glycerophosphoethanolamine  (cytosol)
   Genes: BLSMQ_RS01690

35. Lysophospholipase L1 (2-acylglycerophosphoglycerol, n-C16:0) (periplasm) (rxn08813_c0), EC 3.1.1.5
   H2O + 1-Acyl-sn-glycero-3-phosphoglycerol hexadecanoyl <=> H+ + Palmitate + Glycerophosphoglycerol  (cytosol)
   Genes: BLSMQ_RS01690

36. Lysophospholipase L2 (2-acylglycerophosphoglycerol, n-C16:0) (rxn08848_c0), EC 3.1.1.5
   H2O + 2-Acyl-sn-glycero-3-phosphoglycerol hexadecanoyl <=> H+ + Palmitate + Glycerophosphoglycerol  (cytosol)
   Genes: BLSMQ_RS01690

37. Glycerophosphodiester phosphodiesterase (Glycerophosphoglycerol) (rxn08669_c0), EC 3.1.4.46
   H2O + Glycerophosphoglycerol => H+ + Glycerol-3-phosphate + Glycerol  (cytosol)
   Genes: BLSMQ_RS10390 and BLSMQ_RS15505 and BLSMQ_RS15510 and BLSMQ_RS05400 and BLSMQ_RS02185

38. Lysophospholipase L1 (2-acylglycerophosphoglycerol, n-C16:1) (periplasm) (rxn08814_c0), EC 3.1.1.5
   H2O + 1-Acyl-sn-glycero-3-phosphoglycerol hexadec-9-enoyl <=> H+ + Glycerophosphoglycerol + hexadecenoate  (cytosol)
   Genes: BLSMQ_RS01690

39. Lysophospholipase L2 (2-acylglycerophosphoglycerol, n-C12:0) (rxn08845_c0), EC 3.1.1.5
   H2O + 2-Acyl-sn-glycero-3-phosphoglycerol dodecanoyl <=> H+ + ddca + Glycerophosphoglycerol  (cytosol)
   Genes: BLSMQ_RS01690

40. Lysophospholipase L1 (2-acylglycerophosphoglycerol, n-C12:0) (periplasm) (rxn08810_c0), EC 3.1.1.5
   H2O + 1-Acyl-sn-glycero-3-phosphoglycerol dodecanoyl <=> H+ + ddca + Glycerophosphoglycerol  (cytosol)
   Genes: BLSMQ_RS01690

41. Lysophospholipase L1 (2-acylglycerophosphoglycerol, n-C18:0) (periplasm) (rxn08815_c0), EC 3.1.1.5
   H2O + 1-Acyl-sn-glycero-3-phosphoglycerol octadecanoyl <=> H+ + ocdca + Glycerophosphoglycerol  (cytosol)
   Genes: BLSMQ_RS01690

42. Lysophospholipase L2 (2-acylglycerophosphoglycerol, n-C18:0) (rxn08850_c0), EC 3.1.1.5
   H2O + 2-Acyl-sn-glycero-3-phosphoglycerol octadecanoyl <=> H+ + ocdca + Glycerophosphoglycerol  (cytosol)
   Genes: BLSMQ_RS01690

43. Lysophospholipase L1 (2-acylglycerophosphoglycerol, n-C14:1) (periplasm) (rxn08812_c0), EC 3.1.1.5
   H2O + 1-Acyl-sn-glycero-3-phosphoglycerol tetradec-7-enoyl <=> H+ + Glycerophosphoglycerol + tetradecenoate  (cytosol)
   Genes: BLSMQ_RS01690

44. Lysophospholipase L2 (2-acylglycerophosphoglycerol, n-C14:0) (rxn08846_c0), EC 3.1.1.5
   H2O + 2-Acyl-sn-glycero-3-phosphoglycerol tetradecanoyl <=> H+ + Glycerophosphoglycerol + Myristic acid  (cytosol)
   Genes: BLSMQ_RS01690

45. Lysophospholipase L2 (2-acylglycerophosphoglycerol, n-C18:1) (rxn08851_c0), EC 3.1.1.5
   H2O + 2-Acyl-sn-glycero-3-phosphoglycerol octadec-11-enoyl <=> H+ + Glycerophosphoglycerol + octadecenoate  (cytosol)
   Genes: BLSMQ_RS01690

46. Lysophospholipase L1 (2-acylglycerophosphoglycerol, n-C14:0) (periplasm) (rxn08811_c0), EC 3.1.1.5
   H2O + 1-Acyl-sn-glycero-3-phosphoglycerol tetradecanoyl <=> H+ + Glycerophosphoglycerol + Myristic acid  (cytosol)
   Genes: BLSMQ_RS01690

47. Lysophospholipase L1 (2-acylglycerophosphoglycerol, n-C18:1) (periplasm) (rxn08816_c0), EC 3.1.1.5
   H2O + 1-Acyl-sn-glycero-3-phosphoglycerol octadec-11-enoyl <=> H+ + Glycerophosphoglycerol + octadecenoate  (cytosol)
   Genes: BLSMQ_RS01690

48. Lysophospholipase L2 (2-acylglycerophosphoglycerol, n-C16:1) (rxn08849_c0), EC 3.1.1.5
   H2O + 2-Acyl-sn-glycero-3-phosphoglycerol hexadec-9-enoyl <=> H+ + Glycerophosphoglycerol + hexadecenoate  (cytosol)
   Genes: BLSMQ_RS01690

49. Lysophospholipase L2 (2-acylglycerophosphoethanolamine, n-C16:1) (rxn08842_c0), EC 3.1.1.5
   H2O + 2-Acyl-sn-glycero-3-phosphoethanolamine hexadec-9-enoyl <=> H+ + Glycerophosphoethanolamine + hexadecenoate  (cytosol)
   Genes: BLSMQ_RS01690

50. Lysophospholipase L1 (2-acylglycerophosphoethanolamine, n-C14:1) (periplasm) (rxn08805_c0), EC 3.1.1.5
   H2O + 1-Acyl-sn-glycero-3-phosphoethanolamine tetradec-7-enoyl <=> H+ + Glycerophosphoethanolamine + tetradecenoate  (cytosol)
   Genes: BLSMQ_RS01690

51. 1-tetradecanoyl-sn-glycerol 3-phosphate O-acyltransferase (n-C14:0) (rxn08084_c0), EC 2.3.1.51
   H+ + Myristoyl-ACP + 1-tetradecanoyl-sn-glycerol 3-phosphate => ACP + 1,2-ditetradecanoyl-sn-glycerol 3-phosphate  (cytosol)
   Genes: BLSMQ_RS09980 and BLSMQ_RS13165

52. CDP-diacylglycerol synthetase (n-C14:0) (rxn08307_c0), EC 2.7.7.41
   CTP + 1,2-ditetradecanoyl-sn-glycerol 3-phosphate <=> PPi + H+ + CDP-1,2-ditetradecanoylglycerol  (cytosol)
   Genes: BLSMQ_RS12920

53. 1-tetradecanoyl-sn-glycerol 3-phosphate O-acyltransferase (n-C12:0) (rxn08083_c0), EC 2.3.1.51
   H+ + Dodecanoyl-ACP + 1-dodecanoyl-sn-glycerol 3-phosphate => ACP + 1,2-didodecanoyl-sn-glycerol 3-phosphate  (cytosol)
   Genes: BLSMQ_RS09980 and BLSMQ_RS13165

54. CDP-diacylglycerol synthetase (n-C12:0) (rxn08306_c0), EC 2.7.7.41
   CTP + 1,2-didodecanoyl-sn-glycerol 3-phosphate <=> PPi + H+ + CDP-1,2-didodecanoylglycerol  (cytosol)
   Genes: BLSMQ_RS12920

55. sn-Glycero-3-phosphocholine glycerophosphohydrolase (rxn00758_c0), EC 3.1.4.2, 3.1.4.46
   H2O + Glycerophosphocholine => H+ + Glycerol-3-phosphate + Choline  (cytosol)
   Genes: BLSMQ_RS10390 and BLSMQ_RS15505 and BLSMQ_RS15510 and BLSMQ_RS05400 and BLSMQ_RS02185

56. 1-hexadecanoyl-sn-glycerol 3-phosphate O-acyltransferase (n-C16:0) (rxn08086_c0), EC 2.3.1.51
   H+ + Palmitoyl-ACP + 1-hexadecanoyl-sn-glycerol 3-phosphate => ACP + 1,2-dihexadecanoyl-sn-glycerol 3-phosphate  (cytosol)
   Genes: BLSMQ_RS09980 and BLSMQ_RS13165

57. CDP-diacylglycerol synthetase (n-C16:0) (rxn08309_c0), EC 2.7.7.41
   CTP + 1,2-dihexadecanoyl-sn-glycerol 3-phosphate <=> PPi + H+ + CDP-1,2-dihexadecanoylglycerol  (cytosol)
   Genes: BLSMQ_RS12920

58. Lysophospholipase L1 (2-acylglycerophosphotidate, n-C14:1) (periplasm) (rxn08798_c0), EC 3.1.1.5
   H2O + 1-tetradec-7-enoyl-sn-glycerol 3-phosphate => 2 H+ + Glycerol-3-phosphate + tetradecenoate  (cytosol)
   Genes: BLSMQ_RS01690

59. 1-tetradec-7-enoyl-sn-glycerol 3-phosphate O-acyltransferase (n-C14:1) (rxn08085_c0), EC 2.3.1.51
   H+ + Tetradecenoyl-ACP + 1-tetradec-7-enoyl-sn-glycerol 3-phosphate => ACP + 1,2-ditetradec-7-enoyl-sn-glycerol 3-phosphate  (cytosol)
   Genes: BLSMQ_RS09980 and BLSMQ_RS13165

60. CDP-diacylglycerol synthetase (n-C14:1) (rxn08308_c0), EC 2.7.7.41
   CTP + 1,2-ditetradec-7-enoyl-sn-glycerol 3-phosphate <=> PPi + H+ + CDP-1,2-ditetradec-7-enoylglycerol  (cytosol)
   Genes: BLSMQ_RS12920

61. Lysophospholipase L2 (2-acylglycerophosphoglycerol, n-C14:1) (rxn08847_c0), EC 3.1.1.5
   H2O + 2-Acyl-sn-glycero-3-phosphoglycerol tetradec-7-enoyl => H+ + Glycerophosphoglycerol + tetradecenoate  (cytosol)
   Genes: BLSMQ_RS01690

62. 1-octadec-7-enoyl-sn-glycerol 3-phosphate O-acyltransferase (n-C18:1) (rxn08089_c0), EC 2.3.1.51
   H+ + Octadecenoyl-ACP + 1-octadec-11-enoyl-sn-glycerol 3-phosphate => ACP + 1,2-dioctadec-11-enoyl-sn-glycerol 3-phosphate  (cytosol)
   Genes: BLSMQ_RS09980 and BLSMQ_RS13165

63. CDP-diacylglycerol synthetase (n-C18:1) (rxn08312_c0), EC 2.7.7.41
   CTP + 1,2-dioctadec-11-enoyl-sn-glycerol 3-phosphate <=> PPi + H+ + CDP-1,2-dioctadec-11-enoylglycerol  (cytosol)
   Genes: BLSMQ_RS12920

64. Lysophospholipase L2 (2-acylglycerophosphoethanolamine, n-C14:1) (rxn08840_c0), EC 3.1.1.5
   H2O + 2-Acyl-sn-glycero-3-phosphoethanolamine tetradec-7-enoyl => H+ + Glycerophosphoethanolamine + tetradecenoate  (cytosol)
   Genes: BLSMQ_RS01690

65. 1-octadecanoyl-sn-glycerol 3-phosphate O-acyltransferase (n-C18:0) (rxn08088_c0), EC 2.3.1.51
   2 H+ + Octadecanoyl-ACP + 1-octadecanoyl-sn-glycerol 3-phosphate => ACP + 1,2-dioctadecanoyl-sn-glycerol 3-phosphate  (cytosol)
   Genes: BLSMQ_RS09980 and BLSMQ_RS13165

66. CDP-diacylglycerol synthetase (n-C18:0) (rxn08311_c0), EC 2.7.7.41
   CTP + 1,2-dioctadecanoyl-sn-glycerol 3-phosphate <=> PPi + H+ + CDP-1,2-dioctadecanoylglycerol  (cytosol)
   Genes: BLSMQ_RS12920

67. Phosphatidylserine syntase (n-C18:0) (rxn09210_c0), EC 2.7.8.8
   L-Serine + CDP-1,2-dioctadecanoylglycerol => CMP + 2 H+ + phosphatidylserine dioctadecanoyl  (cytosol)

68. Phosphatidylserine decarboxylase (n-C18:0) (rxn09202_c0), EC 4.1.1.65
   2 H+ + phosphatidylserine dioctadecanoyl => CO2 + phosphatidylethanolamine dioctadecanoyl  (cytosol)

69. 1-hexadec-7-enoyl-sn-glycerol 3-phosphate O-acyltransferase (n-C16:1) (rxn08087_c0), EC 2.3.1.51
   H+ + Hexadecenoyl-ACP + 1-hexadec-9-enoyl-sn-glycerol 3-phosphate => ACP + 1,2-dihexadec-9-enoyl-sn-glycerol 3-phosphate  (cytosol)
   Genes: BLSMQ_RS09980 and BLSMQ_RS13165

70. CDP-diacylglycerol synthetase (n-C16:1) (rxn08310_c0), EC 2.7.7.41
   CTP + 1,2-dihexadec-9-enoyl-sn-glycerol 3-phosphate <=> PPi + H+ + CDP-1,2-dihexadec-9-enoylglycerol  (cytosol)
   Genes: BLSMQ_RS12920

71. Lysophospholipase L1 (2-acylglycerophosphoethanolamine, n-C18:0) (periplasm) (rxn08808_c0), EC 3.1.1.5
   H2O + H+ + L-2-Lysophosphatidylethanolamine => Glycerophosphoethanolamine + ocdca  (cytosol)
   Genes: BLSMQ_RS01690

72. Lysophospholipase L2 (2-acylglycerophosphotidate, n-C14:1) (rxn08819_c0), EC 3.1.1.5
   H2O + 2-tetradec-7-enoyl-sn-glycerol 3-phosphate => 2 H+ + Glycerol-3-phosphate + tetradecenoate  (cytosol)
   Genes: BLSMQ_RS01690